Gut microbiome atlas model msp_0977: Cysteine and methionine metabolism
Organism: Flavonifractor sp. 2789STDY5834895 & sp. 2789STDY5834937 /  [Clostridium] sp. 2789STDY5608878 (metagenomic species pangenome msp_0977)
27 reactions.
The model file names no subsystems; reactions are grouped by the subsystem or pathway that their identifiers have in BiGG, VMH, KEGG or MetaCyc, so a group may be only a fragment of its pathway.

- Acetyl-CoA + L-Serine → CoA + O-Acetyl-L-serine in the cytosol. serine O-acetyltransferase (EC 2.3.1.30), no gene assigned.
- H2S + O-Acetyl-L-serine → Acetate + H+ + L-Cysteine in the cytosol. O3-Acetyl-L-serine acetate-lyase (adding hydrogen sulfide) (EC 2.5.1.47, 2.5.1.65, 4.2.99.8), no gene assigned.
- L-Cysteine + O-Acetyl-L-homoserine ⇌ Acetate + Cystathionine in the cytosol. O-Acetyl-L-homoserine succinate-lyase (adding cysteine) (EC 2.5.1.49, 4.2.99.9), no gene assigned.
- H2O + L-Cysteine → NH3 + Pyruvate + H2S in the cytosol. L-Cysteine L-homocysteine-lyase (deaminating) (EC 4.1.99.1, 4.4.1.1, 4.4.1.8), no gene assigned.
- H2O + L-Cystine ⇌ NH3 + Pyruvate + Thiocysteine in the cytosol. L-Cystine Lysteine-lyase (deaminating) (EC 4.4.1.1, 4.4.1.8), no gene assigned.
- H2S + O-Acetyl-L-homoserine → Acetate + H+ + Homocysteine in the cytosol. O-Acetyl-L-homoserine acetate-lyase (adding methanethiol) (EC 2.5.1.49, 4.2.99.8, 4.2.99.10), no gene assigned.
- Adenosine + Homocysteine → H2O + S-Adenosyl-homocysteine in the cytosol. S-Adenosyl-L-homocysteine hydrolase (EC 3.3.1.1), no gene assigned.
- H2O + S-Adenosyl-homocysteine ⇌ Adenine + S-Ribosylhomocysteine in the cytosol. S-Adenosyl-L-homocysteine homocysteinylribohydrolase (EC 3.2.2.9), no gene assigned.
- Phosphate + H+ + 5-Methylthioadenosine ⇌ Adenine + methylthioribose-1-phosphate in the cytosol. 5'-Methylthioadenosine:orthophosphate (EC 2.4.2.28), no gene assigned.
- methylthioribose-1-phosphate ⇌ methylthioribulose-1-phosphate in the cytosol. 5-Methylthio-5-deoxy-D-ribose-1-phosphate ketol-isomerase (EC 5.3.1.23), no gene assigned.
- methylthioribulose-1-phosphate → H2O + 2,3-diketo5-methylthio-1-phosphopentane in the cytosol. S-Methyl-5-thio-D-ribulose-1-phosphate hydro-lyase (EC 4.2.1.109), no gene assigned.
- 5-Methyltetrahydrofolate + Homocysteine → L-Methionine + Tetrahydrofolate in the cytosol. 5-Methyltetrahydrofolate:L-homocysteine S-methyltransferase (EC 2.1.1.13, 2.1.1.14), no gene assigned.
- H2O + ATP + L-Methionine ⇌ Phosphate + PPi + S-Adenosyl-L-methionine in the cytosol. ATP:L-methione S-adenosyltransferase (EC 2.5.1.6), no gene assigned.
- S-Adenosyl-L-methionine + H+ → CO2 + S-Adenosylmethioninamine in the cytosol. S-Adenosyl-L-methionine carboxy-lyase (EC 4.1.1.50), no gene assigned.
- Putrescine + S-Adenosylmethioninamine → H+ + 5-Methylthioadenosine + Spermidine in the cytosol. S-Adenosylmethioninamine:putrescine 3-aminopropyltransferase (EC 2.5.1.16), no gene assigned.
- H2O + L-Methionine ⇌ NH3 + 2-Oxobutyrate + MTTL in the cytosol. L-Methionine methanethiol-lyase (deaminating) (EC 4.4.1.11), no gene assigned.
- L-Glutamate + 4-methylthio 2-oxobutyrate ⇌ 2-Oxoglutarate + L-Methionine in the cytosol. 2-keto-4-methylthiobutyrate transamination (EC 2.6.1.5, 2.6.1.57), no gene assigned.
- 2-Oxoglutarate + L-Cysteine ⇌ L-Glutamate + Mercaptopyruvate in the cytosol. L-Cysteine:2-oxoglutarate aminotransferase (EC 2.6.1.3, 2.6.1.1), no gene assigned.
- 2-Oxoglutarate + L-Cysteate ⇌ L-Glutamate + 3-Sulfopyruvate in the cytosol. L-Cysteate:2-oxoglutarate aminotransferase (EC 2.6.1.1), no gene assigned.
- L-Glutamate + 3-Sulfinopyruvate → 2-Oxoglutarate + 3-Sulfinoalanine in the cytosol. 3-Sulfino-L-alanine:2-oxoglutarate aminotransferase (EC 2.6.1.1), no gene assigned.
- NADH + H+ + Mercaptopyruvate → NAD + 3-Mercaptolactate in the cytosol. 3-Mercaptolactate:NAD+ oxidoreductase (EC 1.1.1.27), no gene assigned.
- O2 + L-Cysteine → H+ + 3-Sulfinoalanine in the cytosol. L-Cysteine:oxygen oxidoreductase (EC 1.13.11.20), no gene assigned.
- L-Serine ⇌ H2O + Dehydroalanine in the cytosol. L-Serine hydro-lyase (deaminating) (EC 4.3.1.17), no gene assigned.
- Acetyl-CoA + L-Homoserine → CoA + O-Acetyl-L-homoserine in the cytosol. Acetyl-CoA:L-homoserine O-acetyltransferase (EC 2.3.1.31), no gene assigned.
- H2S2O3 + O-Acetyl-L-homoserine + trdrd → Acetate + Sulfite + Homocysteine + trdox in the cytosol. O-Acetyl-L-homoserine acetate-lyase (adding methanethiol) (EC 2.5.1.49), no gene assigned.
- Succinyl-CoA + L-Homoserine → CoA + O-Succinyl-L-homoserine in the cytosol. Succinyl-CoA:L-homoserine O-succinyltransferase (EC 2.3.1.46), no gene assigned.
- H2O + L-Cysteate → NH3 + Pyruvate + Sulfite in the cytosol. L-cysteate bisulfite-lyase (deaminating) (EC 4.4.1.25), no gene assigned.